AGORA2 Escherichia coli 99 0839: Peptide metabolism
Organism: Escherichia coli 99 0839
18 reactions and 11 genes.

- L-alanyl-L-aspartate + H2O ⇌ L-alanine + L-aspartate in the cytosol. Hydrolysis of L-alanyl-L-aspartate (EC 3.4.11.23), encoded by (WP_001018194.1 or BC42_RS22185) or BC42_RS00710 or BC42_RS23150 or BC42_RS18195 or BC42_RS05805 or (BC42_RS26865 or BC42_RS26870) or (BC42_RS08990 or WP_000133587.1) or (BC42_RS26870 or BC42_RS26865 or BC42_RS00485). MetaNetX MNXR63966.
- L-alanyl-L-glutamine + H2O ⇌ L-alanine + L-glutamine in the cytosol. Hydrolysis of L-alanyl-L-glutamine (EC 3.4.11.23), encoded by (BC42_RS22185 or WP_001018194.1) or BC42_RS00710 or BC42_RS23150 or BC42_RS18195 or BC42_RS05805 or (BC42_RS26865 or BC42_RS26870) or (BC42_RS08990 or WP_000133587.1) or (BC42_RS00485 or BC42_RS26865 or BC42_RS26870). MetaNetX MNXR63967.
- L-alanyl-L-glutamate + H2O ⇌ L-alanine + L-glutamate in the cytosol. Hydrolysis of L-alanyl-L-glutamate (EC 3.4.11.23), encoded by (BC42_RS22185 or WP_001018194.1) or BC42_RS00710 or BC42_RS23150 or BC42_RS18195 or BC42_RS05805 or (BC42_RS26870 or BC42_RS26865) or (BC42_RS08990 or WP_000133587.1) or (BC42_RS26870 or BC42_RS26865 or BC42_RS00485). MetaNetX MNXR46338.
- L-alanylglycine + H2O ⇌ L-alanine + Glycine in the cytosol. Hydrolysis of L-alanylglycine (EC 3.4.11.23), encoded by (BC42_RS22185 or WP_001018194.1) or BC42_RS00710 or BC42_RS23150 or BC42_RS18195 or BC42_RS05805 or (BC42_RS26870 or BC42_RS26865) or (BC42_RS08990 or WP_000133587.1) or (BC42_RS00485 or BC42_RS26870 or BC42_RS26865). MetaNetX MNXR63968.
- L-alanyl-L-histidine + H2O ⇌ L-alanine + L-histidine in the cytosol. Hydrolysis of L-alanyl-L-histidine (EC 3.4.11.23), encoded by (WP_001018194.1 or BC42_RS22185) or BC42_RS00710 or BC42_RS23150 or BC42_RS18195 or BC42_RS05805 or (BC42_RS26865 or BC42_RS26870) or (BC42_RS08990 or WP_000133587.1) or (BC42_RS00485 or BC42_RS26870 or BC42_RS26865). MetaNetX MNXR63969.
- L-alanyl-L-leucine + H2O ⇌ L-alanine + L-leucine in the cytosol. Hydrolysis of L-alanyl-L-leucine (EC 3.4.11.23), encoded by (WP_001018194.1 or BC42_RS22185) or BC42_RS00710 or BC42_RS23150 or BC42_RS18195 or BC42_RS05805 or (BC42_RS26870 or BC42_RS26865) or (WP_000133587.1 or BC42_RS08990) or (BC42_RS00485 or BC42_RS26870 or BC42_RS26865). MetaNetX MNXR14387.
- L-alanyl-L-threonine + H2O ⇌ L-alanine + L-threonine in the cytosol. Hydrolysis of L-alanyl-L-threonine (EC 3.4.11.23), encoded by (BC42_RS22185 or WP_001018194.1) or BC42_RS00710 or BC42_RS23150 or BC42_RS18195 or BC42_RS05805 or (BC42_RS26870 or BC42_RS26865) or (BC42_RS08990 or WP_000133587.1) or (BC42_RS00485 or BC42_RS26870 or BC42_RS26865). MetaNetX MNXR80879.
- H2O + L-methionyl-L-alanine ⇌ L-alanine + L-methionine in the cytosol. Hydrolysis of L-methionyl-L-alanine (EC 3.4.11.23), encoded by (BC42_RS22185 or WP_001018194.1) or BC42_RS00710 or BC42_RS23150 or BC42_RS18195 or BC42_RS05805 or (BC42_RS26870 or BC42_RS26865) or (BC42_RS08990 or WP_000133587.1) or (BC42_RS26870 or BC42_RS26865 or BC42_RS00485). MetaNetX MNXR80876.
- Glycyl-L-methionine + H2O ⇌ Glycine + L-methionine in the cytosol. Hydrolysis of Glycyl-L-methionine (EC 3.4.11.23), encoded by (WP_001018194.1 or BC42_RS22185) or BC42_RS00710 or BC42_RS23150 or BC42_RS18195 or BC42_RS05805 or (BC42_RS26865 or BC42_RS26870) or (WP_000133587.1 or BC42_RS08990) or (BC42_RS26870 or BC42_RS26865 or BC42_RS00485). MetaNetX MNXR63965.
- Glycyl-L-asparagine + H2O ⇌ L-asparagine + Glycine in the cytosol. Hydrolysis of Glycyl-L-asparagine (EC 3.4.11.23), encoded by (WP_001018194.1 or BC42_RS22185) or BC42_RS00710 or BC42_RS23150 or BC42_RS18195 or BC42_RS05805 or (BC42_RS26870 or BC42_RS26865) or (WP_000133587.1 or BC42_RS08990) or (BC42_RS26865 or BC42_RS26870 or BC42_RS00485). MetaNetX MNXR63971.
- Glycyl-L-aspartate + H2O ⇌ L-aspartate + Glycine in the cytosol. Hydrolysis of Glycyl-L-aspartate (EC 3.4.11.23), encoded by (BC42_RS22185 or WP_001018194.1) or BC42_RS00710 or BC42_RS23150 or BC42_RS18195 or BC42_RS05805 or (BC42_RS26870 or BC42_RS26865) or (WP_000133587.1 or BC42_RS08990) or (BC42_RS26870 or BC42_RS26865 or BC42_RS00485). MetaNetX MNXR63975.
- Glycyl-L-glutamine + H2O ⇌ L-glutamine + Glycine in the cytosol. Hydrolysis of Glycyl-L-glutamine (EC 3.4.11.23), encoded by (WP_001018194.1 or BC42_RS22185) or BC42_RS00710 or BC42_RS23150 or BC42_RS18195 or BC42_RS05805 or (BC42_RS26870 or BC42_RS26865) or (BC42_RS08990 or WP_000133587.1) or (BC42_RS26870 or BC42_RS26865 or BC42_RS00485). MetaNetX MNXR63972.
- Glycyl-L-glutamate + H2O ⇌ L-glutamate + Glycine in the cytosol. Hydrolysis of Glycyl-L-glutamate (EC 3.4.11.23), encoded by (BC42_RS22185 or WP_001018194.1) or BC42_RS00710 or BC42_RS23150 or BC42_RS18195 or BC42_RS05805 or (BC42_RS26865 or BC42_RS26870) or (BC42_RS08990 or WP_000133587.1) or (BC42_RS00485 or BC42_RS26870 or BC42_RS26865). MetaNetX MNXR63973.
- Glycylleucine + H2O ⇌ Glycine + L-leucine in the cytosol. Hydrolysis of Glycylleucine (EC 3.4.11.2), encoded by (WP_001018194.1 or BC42_RS22185) or BC42_RS00710 or BC42_RS23150 or BC42_RS18195 or BC42_RS05805 or (BC42_RS26870 or BC42_RS26865) or (BC42_RS08990 or WP_000133587.1) or (BC42_RS26865 or BC42_RS26870 or BC42_RS00485). MetaNetX MNXR100349.
- Glycylphenylalanine + H2O ⇌ Glycine + L-phenylalanine in the cytosol. Hydrolysis of Glycylphenylalanine (EC 3.4.11.2), encoded by (WP_001018194.1 or BC42_RS22185) or BC42_RS00710 or BC42_RS23150 or BC42_RS18195 or BC42_RS05805 or (BC42_RS26870 or BC42_RS26865) or (BC42_RS08990 or WP_000133587.1) or (BC42_RS00485 or BC42_RS26870 or BC42_RS26865). MetaNetX MNXR100357.
- Glycylproline + H2O ⇌ Glycine + L-proline in the cytosol. Hydrolysis of Prolylglycine (EC 3.4.13.18), encoded by (WP_001018194.1 or BC42_RS22185) or BC42_RS00710 or BC42_RS23150 or BC42_RS18195 or BC42_RS05805 or (BC42_RS26865 or BC42_RS26870) or (BC42_RS08990 or WP_000133587.1) or (BC42_RS26865 or BC42_RS26870 or BC42_RS00485). MetaNetX MNXR100360.
- Glycyl-L-tyrosine + H2O ⇌ Glycine + L-tyrosine in the cytosol. Hydrolysis of Glycyl-L-tyrosine (EC 3.4.11.23), encoded by (WP_001018194.1 or BC42_RS22185) or BC42_RS00710 or BC42_RS23150 or BC42_RS18195 or BC42_RS05805 or (BC42_RS26865 or BC42_RS26870) or (WP_000133587.1 or BC42_RS08990) or (BC42_RS00485 or BC42_RS26870 or BC42_RS26865). MetaNetX MNXR29607.
- Gly-Cys + H2O → L-cysteine + Glycine in the cytosol. Gly-Cys aminopeptidase, encoded by (WP_001018194.1 or BC42_RS22185) or BC42_RS00710 or BC42_RS23150 or BC42_RS18195 or BC42_RS05805 or (BC42_RS26865 or BC42_RS26870) or (BC42_RS08990 or WP_000133587.1) or (BC42_RS26865 or BC42_RS26870 or BC42_RS00485). MetaNetX MNXR29604.